PWY-8148 in an organism or community that the file does not name
Subsystem of filtered-Reactions.tbl (DriesClose/Validation-PaRMMoSaHN), a genome-scale metabolic model of an organism or community that the file does not name. It holds 6 reactions and 1 gene.

1. ATP:NAD+ 2'-phosphotransferase (rxn00077_c0), EC 2.7.1.23
   ATP + NAD → H+ + ADP + NADP  (cytosol)
   Genes: KDHFCO_02020

2. NAD kinase (GTP) (rxn10056_c0), EC 2.7.1.23
   NAD + GTP → H+ + NADP + GDP  (cytosol)
   Genes: KDHFCO_02020

3. NAD kinase (dATP) (rxn10057_c0), EC 2.7.1.23
   NAD + dATP → H+ + NADP + dADP  (cytosol)
   Genes: KDHFCO_02020

4. NAD kinase (dGTP) (rxn10058_c0), EC 2.7.1.23
   NAD + dGTP → H+ + NADP + dGDP  (cytosol)
   Genes: KDHFCO_02020

5. NAD kinase (dCTP) (rxn10059_c0), EC 2.7.1.23
   NAD + dCTP → H+ + NADP + dCDP  (cytosol)
   Genes: KDHFCO_02020

6. NAD kinase (dTTP) (rxn10060_c0), EC 2.7.1.23
   NAD + TTP → H+ + NADP + dTDP  (cytosol)
   Genes: KDHFCO_02020